Pathway: Microbial metabolism in diverse environments - Xanthomonas hydrangeae (part 1 of 2)
KEGG pathway xhd01120
Organism: Xanthomonas hydrangeae (Prokaryotes > Bacteria > other Gammaproteobacteria > Xanthomonas)
Projected from a reference pathway through KEGG orthologs, so not all of it need apply to this organism.
Class: Pathway map

Pentose phosphate pathway (Pentose phosphate cycle) (module M00004, complete in this genome):
Step 1: beta-D-Glucose 6-phosphate <=> D-Glucono-1,5-lactone 6-phosphate. beta-D-Glucose 6-phosphate + NADP+ <=> D-Glucono-1,5-lactone 6-phosphate + NADPH + H+ (R02736, EC 1.1.1.363, 1.1.1.49). Catalysed by glucose-6-phosphate 1-dehydrogenase: zwf_1 (LMG31886_20270), zwf_2 (LMG31886_42040). Alternatively: beta-D-Glucose 6-phosphate + NAD+ <=> D-Glucono-1,5-lactone 6-phosphate + NADH + H+ (R10907, EC 1.1.1.363). Catalysed by glucose-6-phosphate 1-dehydrogenase: zwf_1, zwf_2.
Step 2: D-Glucono-1,5-lactone 6-phosphate <=> 6-Phospho-D-gluconate. D-Glucono-1,5-lactone 6-phosphate + H2O <=> 6-Phospho-D-gluconate (R02035, EC 3.1.1.31). Catalysed by 6-phosphogluconolactonase: pgl (LMG31886_20250).
Step 3: 6-Phospho-D-gluconate <=> D-Ribulose 5-phosphate. 6-Phospho-D-gluconate + NADP+ <=> D-Ribulose 5-phosphate + CO2 + NADPH + H+ (R01528, EC 1.1.1.44). Catalysed by 6-phosphogluconate dehydrogenase: LMG31886_07970. Alternatively: 6-Phospho-D-gluconate + NAD+ <=> D-Ribulose 5-phosphate + CO2 + NADH + H+ (R10221, EC 1.1.1.343). Catalysed by 6-phosphogluconate dehydrogenase: LMG31886_07970.
Step 4: D-Ribulose 5-phosphate <=> D-Xylulose 5-phosphate (R01529, EC 5.1.3.1). Catalysed by ribulose-phosphate 3-epimerase: rpe (LMG31886_05200).
Step 5: From the product of step 3: D-Ribulose 5-phosphate <=> D-Ribose 5-phosphate. D-Ribose 5-phosphate <=> D-Ribulose 5-phosphate (R01056, EC 5.3.1.6). Catalysed by ribose 5-phosphate isomerase A: rpiA (LMG31886_09670); ribose 5-phosphate isomerase B: LMG31886_01860.
Step 6: D-Ribose 5-phosphate + D-Xylulose 5-phosphate <=> Sedoheptulose 7-phosphate + D-Glyceraldehyde 3-phosphate. Sedoheptulose 7-phosphate + D-Glyceraldehyde 3-phosphate <=> D-Ribose 5-phosphate + D-Xylulose 5-phosphate (R01641, EC 2.2.1.1). Catalysed by transketolase: tktA (LMG31886_10090).
Step 7: Sedoheptulose 7-phosphate + D-Glyceraldehyde 3-phosphate <=> D-Erythrose 4-phosphate + D-Fructose 6-phosphate (R08575, EC 2.2.1.2). Catalysed by transaldolase: tal (LMG31886_34380).
Step 8: D-Erythrose 4-phosphate + D-Xylulose 5-phosphate <=> D-Fructose 6-phosphate + D-Glyceraldehyde 3-phosphate. D-Fructose 6-phosphate + D-Glyceraldehyde 3-phosphate <=> D-Erythrose 4-phosphate + D-Xylulose 5-phosphate (R01067, EC 2.2.1.1). Catalysed by transketolase: tktA.
Step 9: D-Fructose 6-phosphate <=> alpha-D-Glucose 6-phosphate. alpha-D-Glucose 6-phosphate <=> D-Fructose 6-phosphate (R13199, EC 5.3.1.9). Catalysed by glucose-6-phosphate isomerase: pgi (LMG31886_25190).
Step 10: alpha-D-Glucose 6-phosphate <=> beta-D-Glucose 6-phosphate (R02739, EC 5.1.3.15, 5.3.1.9). Catalysed by glucose-6-phosphate 1-epimerase: LMG31886_43930; glucose-6-phosphate isomerase: pgi.

Methylcitrate cycle (module M00982, complete in this genome):
Step 1: Oxaloacetate + Propanoyl-CoA <=> 2-Methylcitrate. 2-Methylcitrate + CoA <=> Propanoyl-CoA + Oxaloacetate + H2O (R00931, EC 2.3.3.5). Catalysed by 2-methylcitrate synthase: prpC_1 (LMG31886_32100).
Step 2: 2-Methylcitrate <=> 2-Methyl-trans-aconitate. 2-Methylcitrate <=> 2-Methyl-trans-aconitate + H2O (R11263, EC 4.2.1.117). Catalysed by 2-methylcitrate dehydratase (2-methyl-trans-aconitate forming): acnD (LMG31886_32090).
Step 3: 2-Methyl-trans-aconitate <=> (Z)-But-2-ene-1,2,3-tricarboxylate (R11264, EC 5.3.3.-). Catalysed by 2-methylaconitate isomerase: prpF (LMG31886_32080).
Step 4: (Z)-But-2-ene-1,2,3-tricarboxylate <=> (2S,3R)-3-Hydroxybutane-1,2,3-tricarboxylate. (2S,3R)-3-Hydroxybutane-1,2,3-tricarboxylate <=> (Z)-But-2-ene-1,2,3-tricarboxylate + H2O (R04425, EC 4.2.1.99). Catalysed by aconitate hydratase 2 / 2-methylisocitrate dehydratase: acnB (LMG31886_24240); aconitate hydratase A / 2-methylisocitrate dehydratase: acn (LMG31886_24270).
Step 5: (2S,3R)-3-Hydroxybutane-1,2,3-tricarboxylate <=> Succinate. (2S,3R)-3-Hydroxybutane-1,2,3-tricarboxylate <=> Pyruvate + Succinate (R00409, EC 4.1.3.30). Catalysed by isocitrate/methylisocitrate lyase: aceA (LMG31886_02780); methylisocitrate lyase: prpB (LMG31886_32110).
Step 6: Succinate <=> Fumarate. Quinone + Succinate <=> Hydroquinone + Fumarate (R02164, EC 1.3.5.1). Catalysed by succinate dehydrogenase flavoprotein subunit: sdhA (LMG31886_20330); succinate dehydrogenase iron-sulfur subunit: sdhB (LMG31886_20350); succinate dehydrogenase cytochrome b subunit: sdhC (LMG31886_20310); succinate dehydrogenase membrane anchor subunit: LMG31886_20320.
Step 7: Fumarate <=> (S)-Malate. (S)-Malate <=> Fumarate + H2O (R01082, EC 4.2.1.2). Catalysed by fumarate hydratase, class I: fumA (LMG31886_28500); fumarate hydratase, class II: fumC (LMG31886_27870).
Step 8: (S)-Malate <=> Oxaloacetate. (S)-Malate + NAD+ <=> Oxaloacetate + NADH + H+ (R00342, EC 1.1.1.37). Catalysed by malate dehydrogenase: mdh (LMG31886_33410).

Entner-Doudoroff pathway, glucose-6P => glyceraldehyde-3P + pyruvate (module M00008, complete in this genome):
Step 1: beta-D-Glucose 6-phosphate <=> D-Glucono-1,5-lactone 6-phosphate. Reaction R02736 (zwf_1, zwf_2), as in step 1 of module M00004.
Step 2: D-Glucono-1,5-lactone 6-phosphate <=> 6-Phospho-D-gluconate. Reaction R02035 (pgl), as in step 2 of module M00004.
Step 3: 6-Phospho-D-gluconate <=> 2-Dehydro-3-deoxy-6-phospho-D-gluconate. 6-Phospho-D-gluconate <=> 2-Dehydro-3-deoxy-6-phospho-D-gluconate + H2O (R02036, EC 4.2.1.12). Catalysed by phosphogluconate dehydratase: edd (LMG31886_20240).
Step 4: 2-Dehydro-3-deoxy-6-phospho-D-gluconate <=> D-Glyceraldehyde 3-phosphate + Pyruvate (R05605, EC 4.1.2.14). Catalysed by 2-dehydro-3-deoxyphosphogluconate aldolase / (4S)-4-hydroxy-2-oxoglutarate aldolase: eda (LMG31886_20230).

Assimilatory sulfate reduction, sulfate => H2S (module M00176, complete in this genome):
Step 1: Sulfate <=> Adenylyl sulfate. ATP + Sulfate <=> Diphosphate + Adenylyl sulfate (R00529, EC 2.7.7.4). Catalysed by bifunctional enzyme CysN/CysC: cysNC (LMG31886_10560); sulfate adenylyltransferase subunit 2: cysD (LMG31886_10550).
Step 2: Adenylyl sulfate <=> 3'-Phosphoadenylyl sulfate. ATP + Adenylyl sulfate <=> ADP + 3'-Phosphoadenylyl sulfate (R00509, EC 2.7.1.25). Catalysed by bifunctional enzyme CysN/CysC: cysNC.
Step 3: 3'-Phosphoadenylyl sulfate <=> Sulfite. Thioredoxin + 3'-Phosphoadenylyl sulfate <=> Thioredoxin disulfide + Sulfite + Adenosine 3',5'-bisphosphate (R02021, EC 1.8.4.8). Catalysed by phosphoadenosine phosphosulfate reductase: cysH (LMG31886_10520).
Step 4: Sulfite <=> Hydrogen sulfide. Hydrogen sulfide + 3 NADP+ + 3 H2O <=> Sulfite + 3 NADPH + 3 H+ (R00858, EC 1.8.1.2). Catalysed by sulfite reductase (NADPH) flavoprotein alpha-component: cysJ_1 (LMG31886_10540), cysJ_2 (LMG31886_14070), LMG31886_41490; sulfite reductase (NADPH) hemoprotein beta-component: cysI (LMG31886_10530).

Assimilatory nitrate reduction, nitrate => ammonia (module M00531, complete in this genome):
Step 1: Nitrate <=> Nitrite. Nitrite + Acceptor + H2O <=> Nitrate + Reduced acceptor (R00798, EC 1.7.99.-). Catalysed by assimilatory nitrate reductase catalytic subunit: napA (LMG31886_22800).
Step 2: Nitrite <=> Ammonia. Ammonia + 3 NAD+ + 2 H2O <=> Nitrite + 3 NADH + 3 H+ (R00787, EC 1.7.1.4). Catalysed by nitrite reductase [NAD(P)H] small subunit: nasE (LMG31886_22810); nitrite reductase [NAD(P)H] large subunit: nasD (LMG31886_22820). Alternatively: Ammonia + 3 NADP+ + 2 H2O <=> Nitrite + 3 NADPH + 3 H+ (R00789, EC 1.7.1.4). Catalysed by nitrite reductase [NAD(P)H] small subunit: nasE; nitrite reductase [NAD(P)H] large subunit: nasD.

Reductive pentose phosphate cycle (Calvin cycle) (module M00165, partly present):
Step 1: CO2 + D-Ribulose 1,5-bisphosphate <=> 3-Phospho-D-glycerate. Reaction R00024. No gene is listed for this step.
Step 2: 3-Phospho-D-glycerate <=> 3-Phospho-D-glyceroyl phosphate. ATP + 3-Phospho-D-glycerate <=> ADP + 3-Phospho-D-glyceroyl phosphate (R01512, EC 2.7.2.3). Catalysed by phosphoglycerate kinase: pgk (LMG31886_10380).
Step 3: 3-Phospho-D-glyceroyl phosphate <=> D-Glyceraldehyde 3-phosphate. D-Glyceraldehyde 3-phosphate + Orthophosphate + NAD+ <=> 3-Phospho-D-glyceroyl phosphate + NADH + H+ (R01061, EC 1.2.1.12). Catalysed by glyceraldehyde 3-phosphate dehydrogenase (phosphorylating): gapA (LMG31886_10340).
Step 4: D-Glyceraldehyde 3-phosphate <=> Glycerone phosphate (R01015, EC 5.3.1.1). Catalysed by triosephosphate isomerase (TIM): tpiA (LMG31886_16390).
Step 5: D-Glyceraldehyde 3-phosphate + Glycerone phosphate <=> D-Fructose 1,6-bisphosphate. D-Fructose 1,6-bisphosphate <=> Glycerone phosphate + D-Glyceraldehyde 3-phosphate (R01068, EC 4.1.2.13). Catalysed by fructose-bisphosphate aldolase, class I: fda (LMG31886_10410).
Step 6: D-Fructose 1,6-bisphosphate <=> D-Fructose 6-phosphate. D-Fructose 1,6-bisphosphate + H2O <=> D-Fructose 6-phosphate + Orthophosphate (R00762, EC 3.1.3.11). Catalysed by fructose-1,6-bisphosphatase I: fbp (LMG31886_01000).
Step 7: D-Fructose 6-phosphate + D-Glyceraldehyde 3-phosphate <=> D-Erythrose 4-phosphate + D-Xylulose 5-phosphate. Reaction R01067 (tktA), as in step 8 of module M00004.
Step 8: D-Erythrose 4-phosphate + Glycerone phosphate <=> Sedoheptulose 1,7-bisphosphate. Sedoheptulose 1,7-bisphosphate <=> Glycerone phosphate + D-Erythrose 4-phosphate (R01829, EC 4.1.2.13). Catalysed by fructose-bisphosphate aldolase, class I: fda.
Step 9: From the product of step 7: D-Erythrose 4-phosphate + D-Fructose 6-phosphate <=> Sedoheptulose 7-phosphate + D-Glyceraldehyde 3-phosphate. Reaction R08575 (tal), as in step 7 of module M00004.
Step 10: From the product of step 8: Sedoheptulose 1,7-bisphosphate <=> Sedoheptulose 7-phosphate. Reaction R01845. No gene is listed for this step.
Step 11: Sedoheptulose 7-phosphate + D-Glyceraldehyde 3-phosphate <=> D-Ribose 5-phosphate + D-Xylulose 5-phosphate. Reaction R01641 (tktA), as in step 6 of module M00004.
Step 12: D-Ribose 5-phosphate <=> D-Ribulose 5-phosphate. Reaction R01056 (rpiA, LMG31886_01860), as in step 5 of module M00004.
Step 13: From the product of step 11: D-Xylulose 5-phosphate <=> D-Ribulose 5-phosphate. Reaction R01529 (rpe), as in step 4 of module M00004.
Step 14: D-Ribulose 5-phosphate <=> D-Ribulose 1,5-bisphosphate. Reaction R01523. No gene is listed for this step.

Reductive citrate cycle (Arnon-Buchanan cycle) (module M00173, partly present):
Step 1: Acetyl-CoA <=> Pyruvate. Reaction R01196 or R10866. No gene is listed for this step.
Step 2: Pyruvate <=> Phosphoenolpyruvate. ATP + Pyruvate + H2O <=> AMP + Phosphoenolpyruvate + Orthophosphate (R00199, EC 2.7.9.2). Catalysed by pyruvate, water dikinase: ppsA (LMG31886_19970).
Step 3: Phosphoenolpyruvate <=> Oxaloacetate. Orthophosphate + Oxaloacetate <=> H2O + Phosphoenolpyruvate + CO2 (R00345, EC 4.1.1.31). Catalysed by phosphoenolpyruvate carboxylase: ppc (LMG31886_35240).
Step 4: Oxaloacetate <=> (S)-Malate. Reaction R00342 (mdh), as in step 8 of module M00982.
Step 5: (S)-Malate <=> Fumarate. Reaction R01082 (fumA, fumC), as in step 7 of module M00982.
Step 6: Fumarate <=> Succinate. Reaction R02164 (sdhA, sdhB, sdhC, LMG31886_20320), as in step 6 of module M00982.
Step 7: Succinate <=> Succinyl-CoA. ATP + Succinate + CoA <=> ADP + Orthophosphate + Succinyl-CoA (R00405, EC 6.2.1.5). Catalysed by succinyl-CoA synthetase alpha subunit: sucD (LMG31886_11320); succinyl-CoA synthetase beta subunit: sucC (LMG31886_11310).
Step 8: Succinyl-CoA <=> 2-Oxoglutarate. Reaction R01197. No gene is listed for this step.
Step 9: 2-Oxoglutarate <=> Isocitrate. Isocitrate + NADP+ <=> 2-Oxoglutarate + CO2 + NADPH + H+ (R00267, EC 1.1.1.42). Catalysed by isocitrate dehydrogenase: icd (LMG31886_39770).
Step 10: Isocitrate <=> cis-Aconitate. Isocitrate <=> cis-Aconitate + H2O (R01900, EC 4.2.1.3). Catalysed by aconitate hydratase: acn; aconitate hydratase 2 / 2-methylisocitrate dehydratase: acnB.
Step 11: cis-Aconitate <=> Citrate. Citrate <=> cis-Aconitate + H2O (R01325, EC 4.2.1.3). Catalysed by aconitate hydratase: acn; aconitate hydratase 2 / 2-methylisocitrate dehydratase: acnB.
Step 12: Citrate <=> (3S)-Citryl-CoA. Reaction R01322. No gene is listed for this step.
Step 13: (3S)-Citryl-CoA <=> Oxaloacetate + Acetyl-CoA. Reaction R00354. No gene is listed for this step.

Galacturonate degradation, bacteria, galacturonate => pyruvate + glyceraldehyde-3P (module M00631, partly present):
Step 1: D-Galacturonate <=> D-Tagaturonate (R01983, EC 5.3.1.12). Catalysed by glucuronate isomerase: uxaC (LMG31886_43480).
Step 2: D-Tagaturonate <=> D-Altronate. Reaction R02555. No gene is listed for this step.
Step 3: D-Altronate <=> 2-Dehydro-3-deoxy-D-gluconate. Reaction R01540. No gene is listed for this step.
Step 4: 2-Dehydro-3-deoxy-D-gluconate <=> 2-Dehydro-3-deoxy-6-phospho-D-gluconate. ATP + 2-Dehydro-3-deoxy-D-gluconate <=> ADP + 2-Dehydro-3-deoxy-6-phospho-D-gluconate (R01541, EC 2.7.1.45). Catalysed by 2-dehydro-3-deoxygluconokinase: kdgK_1 (LMG31886_01280).
Step 5: 2-Dehydro-3-deoxy-6-phospho-D-gluconate <=> Pyruvate + D-Glyceraldehyde 3-phosphate. Reaction R05605 (eda), as in step 4 of module M00008.

Further reactions:
- Acetyl-CoA <=> Malonyl-CoA. ATP + Acetyl-CoA + HCO3- <=> ADP + Orthophosphate + Malonyl-CoA (R00742, EC 6.4.1.2). Catalysed by acetyl-CoA carboxylase, biotin carboxylase subunit: accC (LMG31886_06010); acetyl-CoA carboxylase carboxyl transferase subunit alpha: accA (LMG31886_29070); acetyl-CoA carboxylase carboxyl transferase subunit beta: accD (LMG31886_16310); acetyl-CoA carboxylase biotin carboxyl carrier protein: accB (LMG31886_06030).
- 3-Hydroxypropionyl-CoA <=> Propenoyl-CoA. 3-Hydroxypropionyl-CoA <=> Propenoyl-CoA + H2O (R03045, EC 4.2.1.17). Catalysed by 3-hydroxyacyl-CoA dehydrogenase / enoyl-CoA hydratase / 3-hydroxybutyryl-CoA epimerase: fadJ (LMG31886_30080).
- Propenoyl-CoA <=> Propanoyl-CoA. Propanoyl-CoA + NADP+ <=> Propenoyl-CoA + NADPH + H+ (R00919, EC 1.3.1.-). Catalysed by acrylyl-CoA reductase (NADPH): acuI (LMG31886_18000).
- Crotonoyl-CoA <=> (S)-3-Hydroxybutanoyl-CoA. (S)-3-Hydroxybutanoyl-CoA <=> Crotonoyl-CoA + H2O (R03026, EC 4.2.1.17). Catalysed by 3-hydroxyacyl-CoA dehydrogenase / enoyl-CoA hydratase / 3-hydroxybutyryl-CoA epimerase: fadJ.
- (S)-3-Hydroxybutanoyl-CoA <=> Acetoacetyl-CoA. (S)-3-Hydroxybutanoyl-CoA + NAD+ <=> Acetoacetyl-CoA + NADH + H+ (R01975, EC 1.1.1.35). Catalysed by 3-hydroxyacyl-CoA dehydrogenase / enoyl-CoA hydratase / 3-hydroxybutyryl-CoA epimerase: fadJ; 3-hydroxyacyl-CoA dehydrogenase: fadN (LMG31886_23030).
- Acetoacetyl-CoA <=> Acetyl-CoA. 2 Acetyl-CoA <=> CoA + Acetoacetyl-CoA (R00238, EC 2.3.1.16, 2.3.1.9). Catalysed by acetyl-CoA C-acetyltransferase: fadI (LMG31886_02310), thlA (LMG31886_29760); acetyl-CoA acyltransferase: fadA (LMG31886_23040).
- 2-Hydroxy-2,4-pentadienoate <=> 4-Hydroxy-2-oxopentanoate. 2-Hydroxy-2,4-pentadienoate + H2O <=> 4-Hydroxy-2-oxopentanoate (R02601, EC 4.2.1.80). Catalysed by 2-keto-4-pentenoate hydratase: LMG31886_01780.
- Acetoacetyl-CoA <=> (R)-3-Hydroxybutanoyl-CoA. (R)-3-Hydroxybutanoyl-CoA + NADP+ <=> Acetoacetyl-CoA + NADPH + H+ (R01977, EC 1.1.1.36). Catalysed by acetoacetyl-CoA reductase: phaB_1 (LMG31886_08870), phaB_2 (LMG31886_18700).
- Oxaloacetate + Acetyl-CoA <=> Citrate. Citrate + CoA <=> Acetyl-CoA + H2O + Oxaloacetate (R00351, EC 2.3.3.1, 2.3.3.5). Catalysed by citrate synthase: gltA (LMG31886_09920); 2-methylcitrate synthase: prpC_1.
- Isocitrate <=> Oxalosuccinate. Isocitrate + NADP+ <=> Oxalosuccinate + NADPH + H+ (R01899, EC 1.1.1.42). Catalysed by isocitrate dehydrogenase: icd.
- Oxalosuccinate <=> 2-Oxoglutarate. Oxalosuccinate <=> 2-Oxoglutarate + CO2 (R00268, EC 1.1.1.42). Catalysed by isocitrate dehydrogenase: icd.
- 2-Oxoglutarate <=> L-Glutamate. L-Glutamate + NADP+ + H2O <=> 2-Oxoglutarate + Ammonia + NADPH + H+ (R00248, EC 1.4.1.13). Catalysed by glutamate synthase (NADPH) large chain: gltB (LMG31886_00340); glutamate synthase (NADPH) small chain: gltD (LMG31886_00330).
- 5-Oxopentanoate <=> Glutarate. 5-Oxopentanoate + NAD+ + H2O <=> Glutarate + NADH + H+ (R02401, EC 1.2.1.20). Catalysed by succinate-semialdehyde dehydrogenase / glutarate-semialdehyde dehydrogenase: sad (LMG31886_18290).
- Glutaryl-CoA <=> Crotonoyl-CoA. Glutaryl-CoA + Electron-transferring flavoprotein <=> Crotonoyl-CoA + Reduced electron-transferring flavoprotein + CO2 (R02488, EC 1.3.8.6). Catalysed by glutaryl-CoA dehydrogenase: bcd_2 (LMG31886_28360).
- L-Lysine <=> D-Lysine (R00460, EC 5.1.1.10). Catalysed by amino-acid racemase: ygeA (LMG31886_25050).
- L-2-Aminoadipate 6-semialdehyde <=> L-2-Aminoadipate (R13037). Catalysed by L-aminoadipate-semialdehyde dehydrogenase: gucD (LMG31886_24990).
- 2-Oxoadipate <=> (R)-2-Hydroxyglutarate. 2-Oxoadipate + Oxygen <=> (R)-2-Hydroxyglutarate + CO2 (R13011, EC 1.13.11.93). Catalysed by 2-oxoadipate dioxygenase/decarboxylase: LMG31886_39850.
- Glycine <=> L-Serine. 5,10-Methylenetetrahydrofolate + Glycine + H2O <=> Tetrahydrofolate + L-Serine (R00945, EC 2.1.2.1). Catalysed by glycine hydroxymethyltransferase: glyA (LMG31886_36030).
- Hydroxypyruvate <=> D-Glycerate. D-Glycerate + NAD+ <=> Hydroxypyruvate + NADH + H+ (R01388, EC 1.1.1.81). Catalysed by glyoxylate/hydroxypyruvate/2-ketogluconate reductase: ghrB_2 (LMG31886_16210).
- D-Glycerate <=> 2-Phospho-D-glycerate. D-Glycerate + ATP <=> 2-Phospho-D-glycerate + ADP (R08572, EC 2.7.1.165). Catalysed by glycerate 2-kinase: garK (LMG31886_44590).
- 2-Phospho-D-glycerate <=> Phosphoenolpyruvate. 2-Phospho-D-glycerate <=> Phosphoenolpyruvate + H2O (R00658, EC 4.2.1.11). Catalysed by enolase 1/2/3: eno (LMG31886_25900).
- trans-Cinnamate <=> cis-3-(3-Carboxyethenyl)-3,5-cyclohexadiene-1,2-diol. trans-Cinnamate + Oxygen + NADH + H+ <=> cis-3-(3-Carboxyethenyl)-3,5-cyclohexadiene-1,2-diol + NAD+ (R06783, EC 1.14.12.19). Catalysed by 3-phenylpropionate/trans-cinnamate dioxygenase ferredoxin component: todB (LMG31886_14150).
- p-Tolualdehyde <=> Toluate. p-Tolualdehyde + NADP+ + H2O <=> Toluate + NADPH + H+ (R05289, EC 1.2.1.28). Catalysed by benzaldehyde dehydrogenase (NAD): xylC (LMG31886_03960).
- 2-Methylbenzaldehyde <=> o-Toluate. 2-Methylbenzaldehyde + NADP+ + H2O <=> o-Toluate + NADPH + H+ (R05663, EC 1.2.1.28). Catalysed by benzaldehyde dehydrogenase (NAD): xylC.
- 3-Methylbenzaldehyde <=> m-Methylbenzoate. 3-Methylbenzaldehyde + NADP+ + H2O <=> m-Methylbenzoate + NADPH + H+ (R05664, EC 1.2.1.28). Catalysed by benzaldehyde dehydrogenase (NAD): xylC.
- 5-Carboxy-2-pentenoyl-CoA <=> (3S)-3-Hydroxyadipyl-CoA. 5-Carboxy-2-pentenoyl-CoA + H2O <=> (3S)-3-Hydroxyadipyl-CoA (R06942, EC 4.2.1.17). Catalysed by 3-hydroxyacyl-CoA dehydrogenase / enoyl-CoA hydratase / 3-hydroxybutyryl-CoA epimerase: fadJ.
- (3S)-3-Hydroxyadipyl-CoA <=> 3-Oxoadipyl-CoA. (3S)-3-Hydroxyadipyl-CoA + NAD+ <=> 3-Oxoadipyl-CoA + NADH + H+ (R06941, EC 1.1.1.35). Catalysed by 3-hydroxyacyl-CoA dehydrogenase / enoyl-CoA hydratase / 3-hydroxybutyryl-CoA epimerase: fadJ.
- 3-Oxoadipyl-CoA <=> Succinyl-CoA. Succinyl-CoA + Acetyl-CoA <=> CoA + 3-Oxoadipyl-CoA (R00829, EC 2.3.1.16, 2.3.1.174). Catalysed by acetyl-CoA acyltransferase: fadA; 3-oxoadipyl-CoA thiolase: pcaF (LMG31886_04130).
- Acetate <=> Acetyl-CoA. ATP + Acetate + CoA <=> AMP + Diphosphate + Acetyl-CoA (R00235, EC 6.2.1.1). Catalysed by acetyl-CoA synthetase: acsA (LMG31886_42790).
- 10-Formyltetrahydrofolate <=> 5,10-Methenyltetrahydrofolate. 5,10-Methenyltetrahydrofolate + H2O <=> 10-Formyltetrahydrofolate + H+ (R01655, EC 3.5.4.9). Catalysed by methylenetetrahydrofolate dehydrogenase (NADP+) / methenyltetrahydrofolate cyclohydrolase: folD (LMG31886_19860).
- 5,10-Methenyltetrahydrofolate <=> 5,10-Methylenetetrahydrofolate. 5,10-Methylenetetrahydrofolate + NADP+ <=> 5,10-Methenyltetrahydrofolate + NADPH (R01220, EC 1.5.1.5). Catalysed by methylenetetrahydrofolate dehydrogenase (NADP+) / methenyltetrahydrofolate cyclohydrolase: folD.
- 5,10-Methylenetetrahydrofolate <=> 5-Methyltetrahydrofolate. 5-Methyltetrahydrofolate + NAD+ <=> 5,10-Methylenetetrahydrofolate + NADH + H+ (R07168, EC 1.5.1.54). Catalysed by methylenetetrahydrofolate reductase (NADH): LMG31886_03700, metF (LMG31886_35380).
- (2R)-3-Sulfolactate <=> 3-Sulfopyruvate. (2R)-3-Sulfolactate + NAD+ <=> 3-Sulfopyruvate + NADH + H+ (R07136, EC 1.1.1.37). Catalysed by malate dehydrogenase: mdh.
- D-Galactonate <=> 2-Dehydro-3-deoxy-D-galactonate. D-Galactonate <=> 2-Dehydro-3-deoxy-D-galactonate + H2O (R03033, EC 4.2.1.6). Catalysed by galactonate dehydratase: dgoD_1 (LMG31886_25440).
- L-Aspartate <=> 4-Phospho-L-aspartate. ATP + L-Aspartate <=> ADP + 4-Phospho-L-aspartate (R00480, EC 2.7.2.4). Catalysed by bifunctional aspartokinase / homoserine dehydrogenase 1: thrA (LMG31886_24850); bifunctional diaminopimelate decarboxylase / aspartate kinase: lysA (LMG31886_14420).
- 4-Phospho-L-aspartate <=> L-Aspartate 4-semialdehyde. L-Aspartate 4-semialdehyde + Orthophosphate + NADP+ <=> 4-Phospho-L-aspartate + NADPH + H+ (R02291, EC 1.2.1.11). Catalysed by aspartate-semialdehyde dehydrogenase: asd2 (LMG31886_16220).
- 3-Oxopropanoate <=> Acetyl-CoA. 3-Oxopropanoate + CoA + NAD+ <=> Acetyl-CoA + CO2 + NADH + H+ (R00705, EC 1.2.1.18, 1.2.1.27). Catalysed by malonate-semialdehyde dehydrogenase (acetylating) / methylmalonate-semialdehyde dehydrogenase: mmsA (LMG31886_30200).
- 3-Oxopropanoate <=> Acetyl-CoA. 3-Oxopropanoate + CoA + NADP+ <=> Acetyl-CoA + CO2 + NADPH + H+ (R00706, EC 1.2.1.18). Catalysed by malonate-semialdehyde dehydrogenase (acetylating) / methylmalonate-semialdehyde dehydrogenase: mmsA.
- D-Fructose 6-phosphate <=> D-Fructose 1,6-bisphosphate. ATP + D-Fructose 6-phosphate <=> ADP + D-Fructose 1,6-bisphosphate (R00756, EC 2.7.1.11). Catalysed by ATP-dependent phosphofructokinase / diphosphate-dependent phosphofructokinase: pfp (LMG31886_09370).
- (S)-Malate <=> Pyruvate + CO2. (S)-Malate + NADP+ <=> Pyruvate + CO2 + NADPH + H+ (R00216, EC 1.1.1.40). Catalysed by malate dehydrogenase (oxaloacetate-decarboxylating)(NADP+): maeB (LMG31886_09000).
- 2-Oxo-2,3-dihydrofuran-5-acetate <=> 3-Oxoadipate. 2-Oxo-2,3-dihydrofuran-5-acetate + H2O <=> 3-Oxoadipate (R02991, EC 3.1.1.24). Catalysed by 3-oxoadipate enol-lactonase: catD_1 (LMG31886_04170).
- 3-(Methylthio)propanoyl-CoA <=> 3-(Methylthio)acryloyl-CoA. 3-(Methylthio)propanoyl-CoA + Acceptor <=> 3-(Methylthio)acryloyl-CoA + Reduced acceptor (R11130, EC 1.3.99.41). Catalysed by 3-(methylsulfanyl)propanoyl-CoA dehydrogenase: dmdC (LMG31886_17250).
- Benzaldehyde <=> Benzoate. Benzaldehyde + NAD+ + H2O <=> Benzoate + NADH + H+ (R01419, EC 1.2.1.28). Catalysed by benzaldehyde dehydrogenase (NAD): xylC.
- Methanol <=> Formaldehyde. Methanol + 2 Ferricytochrome cL <=> Formaldehyde + 2 Ferrocytochrome cL + 2 H+ (R01146, EC 1.1.2.10). Catalysed by lanthanide-dependent methanol dehydrogenase: LMG31886_07640.
- Acetaldehyde <=> Acetate. Acetaldehyde + NAD+ + H2O <=> Acetate + NADH + H+ (R00710, EC 1.2.1.3). Catalysed by aldehyde dehydrogenase (NAD+): geoB (LMG31886_34610).
- Acetaldehyde <=> Acetate. Acetaldehyde + NADP+ + H2O <=> Acetate + NADPH + H+ (R00711, EC 1.2.1.-). Catalysed by aldehyde dehydrogenase: acoD (LMG31886_01060).
- Glycolate <=> Glyoxylate. Glycolate + NADP+ <=> Glyoxylate + NADPH + H+ (R00465, EC 1.1.1.79). Catalysed by glyoxylate/hydroxypyruvate/2-ketogluconate reductase: ghrB_2.
- Succinate <=> Succinyl-CoA. Succinyl-CoA + Acetate <=> Acetyl-CoA + Succinate (R10343, EC 2.8.3.18). Catalysed by succinyl-CoA:acetate CoA-transferase: LMG31886_06310.
- Fumarate + Acetoacetate <=> 4-Fumarylacetoacetate. Acetoacetate + Fumarate <=> 4-Fumarylacetoacetate + H2O (R01364, EC 3.7.1.2). Catalysed by fumarylacetoacetate (FAA) hydrolase: LMG31886_36990.
- (S)-Malate <=> Glyoxylate. (S)-Malate + CoA <=> Acetyl-CoA + H2O + Glyoxylate (R00472, EC 2.3.3.9). Catalysed by malate synthase: aceB (LMG31886_02770).
- Pyruvate <=> Phosphoenolpyruvate. ATP + Pyruvate <=> ADP + Phosphoenolpyruvate (R00200, EC 2.7.1.40). Catalysed by pyruvate kinase: pykA (LMG31886_10400).
- Pyruvate <=> Acetyl-CoA. Pyruvate + CoA + NAD+ <=> Acetyl-CoA + CO2 + NADH + H+ (R00209, EC 1.2.1.104). Catalysed by pyruvate dehydrogenase E1 component: aceE (LMG31886_06690); dihydrolipoyl dehydrogenase: lpd (LMG31886_27950), sthA (LMG31886_37460); pyruvate dehydrogenase E2 component (dihydrolipoyllysine-residue acetyltransferase): LMG31886_37480.
- Pyruvate + Succinate semialdehyde <=> 2,4-Dihydroxyhept-2-enedioate. Succinate semialdehyde + Pyruvate <=> 2,4-Dihydroxyhept-2-enedioate (R01647, EC 4.1.2.52). Catalysed by 4-hydroxy-2-oxoheptanedioate aldolase: LMG31886_11780.
- Succinate semialdehyde <=> Succinate. Succinate semialdehyde + NAD+ + H2O <=> Succinate + NADH + H+ (R00713, EC 1.2.1.16). Catalysed by succinate-semialdehyde dehydrogenase / glutarate-semialdehyde dehydrogenase: sad.
- Succinate semialdehyde <=> Succinate. Succinate semialdehyde + NADP+ + H2O <=> Succinate + NADPH + H+ (R00714, EC 1.2.1.16, 1.2.1.79). Catalysed by succinate-semialdehyde dehydrogenase / glutarate-semialdehyde dehydrogenase: sad.
- L-Glutamate <=> L-Glutamine. 2 L-Glutamate + NADP+ <=> L-Glutamine + 2-Oxoglutarate + NADPH + H+ (R00114, EC 1.4.1.13). Catalysed by glutamate synthase (NADPH) large chain: gltB; glutamate synthase (NADPH) small chain: gltD.
- L-Glutamate <=> 2-Oxoglutarate. L-Glutamate + NAD+ + H2O <=> 2-Oxoglutarate + Ammonia + NADH + H+ (R00243, EC 1.4.1.2). Catalysed by glutamate dehydrogenase: gdh (LMG31886_17930).
- 2-Oxoglutarate <=> Succinyl-CoA. 2-Oxoglutarate + CoA + NAD+ <=> Succinyl-CoA + CO2 + NADH + H+ (R08549, EC 1.2.1.105). Catalysed by 2-oxoglutarate dehydrogenase E1 component: sucA (LMG31886_27930); dihydrolipoyl dehydrogenase: lpd, sthA; 2-oxoglutarate dehydrogenase E2 component (dihydrolipoamide succinyltransferase): sucB (LMG31886_27940).
- L-Glutamate <=> L-Glutamyl-tRNA(Glu). tRNA(Glu) + L-Glutamate + ATP <=> L-Glutamyl-tRNA(Glu) + Diphosphate + AMP (R05578, EC 6.1.1.17). Catalysed by glutamyl-tRNA synthetase: gltX (LMG31886_14960).
- L-Glutamyl-tRNA(Glu) <=> (S)-4-Amino-5-oxopentanoate. L-Glutamyl-tRNA(Glu) + NADPH + H+ <=> (S)-4-Amino-5-oxopentanoate + tRNA(Glu) + NADP+ (R04109, EC 1.2.1.70). Catalysed by glutamyl-tRNA reductase: hemA (LMG31886_34020).
- (S)-4-Amino-5-oxopentanoate <=> 5-Aminolevulinate. 5-Aminolevulinate <=> (S)-4-Amino-5-oxopentanoate (R02272, EC 5.4.3.8). Catalysed by glutamate-1-semialdehyde 2,1-aminomutase: hemL (LMG31886_09610).
- 5-Aminolevulinate <=> Porphobilinogen. 2 5-Aminolevulinate <=> Porphobilinogen + 2 H2O (R00036, EC 4.2.1.24). Catalysed by porphobilinogen synthase: hemB (LMG31886_41500).
- Porphobilinogen <=> Hydroxymethylbilane. 4 Porphobilinogen + H2O <=> Hydroxymethylbilane + 4 Ammonia (R00084, EC 2.5.1.61). Catalysed by hydroxymethylbilane synthase: hemC (LMG31886_07360).
- Hydroxymethylbilane <=> Uroporphyrinogen III. Hydroxymethylbilane <=> Uroporphyrinogen III + H2O (R03165, EC 4.2.1.75). Catalysed by uroporphyrinogen-III synthase: hemD (LMG31886_02340).
- Uroporphyrinogen III <=> Precorrin 2. 2 S-Adenosyl-L-methionine + Uroporphyrinogen III <=> 2 S-Adenosyl-L-homocysteine + Precorrin 2 (R03194, EC 2.1.1.107). Catalysed by uroporphyrin-III C-methyltransferase / precorrin-2 dehydrogenase / sirohydrochlorin ferrochelatase: cysG_1 (LMG31886_10450); uroporphyrin-III C-methyltransferase: cysG_2 (LMG31886_22790).
- Precorrin 2 <=> Sirohydrochlorin. Precorrin 2 + NAD+ <=> Sirohydrochlorin + NADH + H+ (R03947, EC 1.3.1.76). Catalysed by uroporphyrin-III C-methyltransferase / precorrin-2 dehydrogenase / sirohydrochlorin ferrochelatase: cysG_1.
- Isocitrate <=> Glyoxylate. Isocitrate <=> Succinate + Glyoxylate (R00479, EC 4.1.3.1). Catalysed by isocitrate/methylisocitrate lyase: aceA.
- Isocitrate <=> 2-Oxoglutarate. Isocitrate + NAD+ <=> 2-Oxoglutarate + CO2 + NADH + H+ (R00709, EC 1.1.1.41). Catalysed by isocitrate dehydrogenase (NAD+): hicd (LMG31886_33000).
- 3-Phospho-D-glycerate <=> 3-Phosphonooxypyruvate. 3-Phospho-D-glycerate + NAD+ <=> 3-Phosphonooxypyruvate + NADH + H+ (R01513, EC 1.1.1.95). Catalysed by D-3-phosphoglycerate dehydrogenase / 2-oxoglutarate reductase: ghrB_1 (LMG31886_00210), serA (LMG31886_24600).
